One subsystem of AGORA2 Escherichia coli KTE100, a genome-scale metabolic model of Escherichia coli KTE100, version 2.01: 15 reactions and 19 genes.

1. Erythrose 4-phosphate dehydrogenase, EC 1.2.1.72
   D-Erythrose 4-phosphate + H2O + NAD+ <=> 4-Phospho-D-erythronate + 2 H+ + NADH  (cytosol)
   Genes: 1182699.3.2300.peg

2. Erythronate 4-phosphate (4per) dehydrogenase, EC 1.1.1.290
   4-Phospho-D-erythronate + NAD+ <=> H+ + NADH + 2-Oxo-3-hydroxy-4-phosphobutanoate  (cytosol)
   Genes: 1182699.3.3367_3.peg

3. O-Phospho-4-hydroxy-L-threonine:2-oxoglutarate aminotransferase, EC 2.6.1.52
   L-glutamate + 2-Oxo-3-hydroxy-4-phosphobutanoate <=> 2-Oxoglutarate + O-Phospho-4-hydroxy-L-threonine  (cytosol)
   Genes: 1182699.3.1724.peg

4. 4-Hydroxy-L-threonine synthase, EC 4.2.3.1
   H2O + O-Phospho-4-hydroxy-L-threonine => 4-Hydroxy-L-threonine + phosphate  (cytosol)
   Genes: A1WK_RS21070 or WP_000781113.1

5. NAD-dependent threonine 4-phosphate dehydrogenase, EC 1.1.1.262
   NAD+ + O-Phospho-4-hydroxy-L-threonine <=> 2-Amino-3-oxo-4-phosphonooxybutyrate + H+ + NADH  (cytosol)
   Genes: 1182699.3.722_6.peg

6. 4-hydroxythreonine-4-phosphate dehydrogenase, EC 1.1.1.262
   2-Amino-3-oxo-4-phosphonooxybutyrate + H+ => 3-Amino-2-oxopropyl phosphate + CO2  (cytosol)
   Genes: WP_000241253.1 or A1WK_RS20840

7. pyridoxine 5-phosphate synthase, EC 2.6.99.2
   3-Amino-2-oxopropyl phosphate + 1-deoxy-D-xylulose 5-phosphate => 2 H2O + H+ + Pyridoxine 5-phosphate + phosphate  (cytosol)
   Genes: 1182699.3.3604.peg

8. Pyridoxine 5-Phosphate Oxidase, EC 1.4.3.5
   O2 + Pyridoxine 5-phosphate => Hydrogen peroxide + Pyridoxal 5-phosphate  (cytosol)
   Genes: 1182699.3.2549.peg

9. Pyridoxal 5-Phosphate Phosphatase, EC 3.1.3.74
   H2O + Pyridoxal 5-phosphate => phosphate + Pyridoxal  (cytosol)
   Genes: 1182699.3.1507_16.peg

10. Pyridoxal Kinase, EC 2.7.1.35
   ATP + Pyridoxal => ADP + H+ + Pyridoxal 5-phosphate  (cytosol)
   Genes: 1182699.3.2547_11.peg or 1182699.3.3446_11.peg

11. pyridoxine 5-phosphate oxidase (anaerboic, EC 1.4.3.5
   NAD+ + Pyridoxine 5-phosphate => H+ + NADH + Pyridoxal 5-phosphate  (cytosol)

12. 4-(phosphonooxy)threonine:NAD oxidoreductase
   NAD+ + O-Phospho-4-hydroxy-L-threonine <=> 3-Amino-2-oxopropyl phosphate + CO2 + NADH  (cytosol)
   Genes: A1WK_RS20840 or WP_000241253.1

13. Pyridoxamine Kinase, EC 2.7.1.35
   ATP + Pyridoxamine => ADP + H+ + Pyridoxamine 5-phosphate  (cytosol)
   Genes: (A1WK_RS12380 or A1WK_RS08150 or WP_000789751.1) or (WP_000241660.1 or A1WK_RS21075)

14. Pyridoxamine 5-Phosphate Oxidase, EC 1.4.3.5
   H2O + O2 + Pyridoxamine 5-phosphate => Hydrogen peroxide + Ammonium + Pyridoxal 5-phosphate  (cytosol)
   Genes: A1WK_RS12370

15. Pyridoxine Kinase, EC 2.7.1.35
   ATP + Pyridoxine => ADP + H+ + Pyridoxine 5-phosphate  (cytosol)
   Genes: (A1WK_RS12380 or A1WK_RS08150 or WP_000789751.1) or (A1WK_RS21075 or WP_000241660.1)

Subsystem: Vitamin B6 metabolism